A KEGG organism pathway
Organism: Helicobacter pylori Sat464 (Prokaryotes > Bacteria > Campylobacterota > Helicobacter)
Genes are placed on KEGG's reference pathway by orthology. The organism may not use every step.

Reactions
- Acetyl-CoA => Acetoacetyl-CoA. 2 Acetyl-CoA <=> CoA + Acetoacetyl-CoA (R00238, EC 2.3.1.9). Catalysed by acetyl-CoA C-acetyltransferase: HPSAT_03355.
- Glycolate + Oxygen <=> Glyoxylate + Hydrogen peroxide (R00475, EC 1.1.3.15). Catalysed by glycolate dehydrogenase FAD-linked subunit: HPSAT_04230.
- Hydrogen peroxide => Oxygen. 2 Hydrogen peroxide <=> Oxygen + 2 H2O (R00009, EC 1.11.1.6). Catalysed by catalase: HPSAT_02320, HPSAT_02355.
- Glycine => L-Serine. 5,10-Methylenetetrahydrofolate + Glycine + H2O <=> Tetrahydrofolate + L-Serine (R00945, EC 2.1.2.1). Catalysed by glycine hydroxymethyltransferase: HPSAT_00900.
- Acetyl-CoA + Oxaloacetate <=> Citrate. Citrate + CoA <=> Acetyl-CoA + H2O + Oxaloacetate (R00351, EC 2.3.3.1). Catalysed by citrate synthase: gltA (HPSAT_00125).
- Citrate <=> cis-Aconitate. Citrate <=> cis-Aconitate + H2O (R01325, EC 4.2.1.3). Catalysed by aconitate hydratase 2 / 2-methylisocitrate dehydratase: HPSAT_02885.
- cis-Aconitate <=> Isocitrate. Isocitrate <=> cis-Aconitate + H2O (R01900, EC 4.2.1.3). Catalysed by aconitate hydratase 2 / 2-methylisocitrate dehydratase: HPSAT_02885.
- Glycolate => Glyoxylate. Glycolate + Acceptor <=> Glyoxylate + Reduced acceptor (R00476, EC 1.1.99.14). Catalysed by glycolate dehydrogenase FAD-linked subunit: HPSAT_04230.
- L-Glutamate => L-Glutamine. ATP + L-Glutamate + Ammonia <=> ADP + Orthophosphate + L-Glutamine (R00253, EC 6.3.1.2). Catalysed by glutamine synthetase: HPSAT_04215.
- 4-Hydroxy-2-oxoglutarate <=> Pyruvate + Glyoxylate (R00470, EC 4.1.3.42). Catalysed by 2-dehydro-3-deoxyphosphogluconate aldolase / (4S)-4-hydroxy-2-oxoglutarate aldolase: HPSAT_05250.
- N-Formylderivatives => Formate. Formamide + H2O <=> Formate + Ammonia (R00524, EC 3.5.1.49). Catalysed by formamidase: amiF (HPSAT_05970).
- N-Formylderivatives => Formate. 10-Formyltetrahydrofolate + H2O <=> Formate + Tetrahydrofolate (R00944, EC 3.5.1.10). Catalysed by formyltetrahydrofolate deformylase: HPSAT_06860.

This pathway is Glyoxylate and dicarboxylate metabolism - Helicobacter pylori Sat464.
KEGG pathway hpt00630
Class: Metabolism > Carbohydrate metabolism
